Anthocyanin biosynthesis in an organism or community that the file does not name
Subsystem of Anoxybacillus_SEED_model (itsamit/GCM), a genome-scale metabolic model of an organism or community that the file does not name. It holds 6 reactions and 1 gene.
The model file names no subsystems; reactions are grouped by the subsystem or pathway that their identifiers have in BiGG, VMH, KEGG or MetaCyc, so a group may be only a fragment of its pathway.

1. hydroxycinnamoyl CoA anthocyanidin 3 5 diglucoside 5 O glucoside 6 O hydroxycinnamoyltransferase, EC 2.3.1.153
   4-Coumaroyl-CoA + Pelargonin ⇌ CoA + Pelargonidin 3-O-beta-D-glucoside  (cytosol_0)
   Genes: fig|6666666.1000596.peg.4027

2. hydroxycinnamoyl CoA anthocyanidin 3 5 diglucoside 5 O glucoside 6 O hydroxycinnamoyltransferase, EC 2.3.1.153
   Caffeoyl-CoA + Cyanin ⇌ CoA + Cyanidin 3-glucoside  (cytosol_0)
   Genes: fig|6666666.1000596.peg.4027

3. hydroxycinnamoyl CoA anthocyanidin 3 5 diglucoside 5 O glucoside 6 O hydroxycinnamoyltransferase, EC 2.3.1.153
   Caffeoyl-CoA + Delphin ⇌ CoA + Delphinidin 3-glucoside  (cytosol_0)
   Genes: fig|6666666.1000596.peg.4027

4. hydroxycinnamoyl CoA anthocyanidin 3 5 diglucoside 5 O glucoside 6 O hydroxycinnamoyltransferase, EC 2.3.1.153
   4-Coumaroyl-CoA + Delphin ⇌ CoA + Delphinidin 3-O-beta-D-glucoside  (cytosol_0)
   Genes: fig|6666666.1000596.peg.4027

5. hydroxycinnamoyl CoA anthocyanidin 3 5 diglucoside 5 O glucoside 6 O hydroxycinnamoyltransferase, EC 2.3.1.153
   Caffeoyl-CoA + Pelargonin ⇌ CoA + Pelargonidin 3-glucoside  (cytosol_0)
   Genes: fig|6666666.1000596.peg.4027

6. hydroxycinnamoyl CoA anthocyanidin 3 5 diglucoside 5 O glucoside 6 O hydroxycinnamoyltransferase, EC 2.3.1.153
   4-Coumaroyl-CoA + Cyanin ⇌ CoA + Cyanidin 3-O-beta-D-glucoside  (cytosol_0)
   Genes: fig|6666666.1000596.peg.4027